One subsystem of blankName (saracardoso/Metabolic_Models), a genome-scale metabolic model of Homo sapiens: 17 reactions and 27 genes.

1. MAR00454, EC 2.7.1.28
   ATP + glyceraldehyde → ADP + GAP + H+  (cytosol)
   Evidence: PMID 12125098
   KEGG R01059; MetaNetX MNXR104940 Closed in the default model.

2. MAR04315, EC 1.1.1.14
   D-glucitol + NAD+ → fructose + H+ + NADH  (cytosol)
   Genes: SORD
   KEGG R00875; MetaNetX MNXR104283 Closed in the default model.

3. MAR04319, EC 2.7.1.1
   ATP + fructose → ADP + fructose-6-phosphate + H+  (cytosol)
   Genes: HKDC1 or HK1 or HK2 or HK3
   Evidence: PMID 16906315, 7061426, 7150652, 8717435
   KEGG R00760; MetaNetX MNXR100614 Closed in the default model.

4. MAR04297, EC 2.7.1.105
   ATP + fructose-6-phosphate → ADP + fructose-2,6-bisphosphate + H+  (cytosol)
   Genes: PFKFB4 or PFKFB2 or PFKFB1 or PFKFB3
   Evidence: PMID 7506254, 7688733
   KEGG R00757; MetaNetX MNXR102508 Closed in the default model.

5. MAR04706, EC 3.1.3.46, 3.1.3.11
   fructose-2,6-bisphosphate + H2O → fructose-6-phosphate + Pi  (cytosol)
   Genes: TIGAR or DLX4 or PFKFB4 or PFKFB2 or PFKFB1 or PFKFB3
   Evidence: PMID 11245921, 12379646, 15170386, 15581487, 16316985, 2837207
   KEGG R00763; MetaNetX MNXR106671, MNXR99466 Closed in the default model.

6. MAR04383, EC 5.3.1.8
   fructose-6-phosphate ⇌ mannose-6-phosphate  (cytosol)
   Genes: MPI
   Evidence: PMID 10571009, 12231825, 15033941, 2085314, 7702210, 8381960
   KEGG R00772; MetaNetX MNXR101382, MNXR106679

7. MAR04385, EC 5.4.2.8
   mannose-6-phosphate → mannose-1-phosphate  (cytosol)
   Genes: POLR3H or PMM1 or PMM2
   Evidence: PMID 10593562, 12889654, 15361947
   KEGG R01818; MetaNetX MNXR101729

8. MAR04386, EC 2.7.7.22, 2.7.7.13
   GDP + H+ + mannose-1-phosphate → GDP-mannose + Pi  (cytosol)
   Genes: GMPPA or RNF123 or GMPPB or AMIGO3
   Evidence: PMID 13876695
   KEGG R00883; MetaNetX MNXR101376

9. MAR04399, EC 4.2.1.47
   GDP-mannose → GDP-4-dehydro-6-deoxy-D-mannose + H2O  (cytosol)
   Genes: GMDS
   Evidence: PMID 9893952
   KEGG R00888; MetaNetX MNXR100377

10. MAR04400, EC 1.1.1.271
   GDP-4-dehydro-6-deoxy-D-mannose + H+ + NADH → GDP-L-fucose + NAD+  (cytosol)
   Genes: GFUS
   Evidence: PMID 10410995, 2428310, 9603974
   KEGG R05692; MetaNetX MNXR100108, MNXR105384

11. MAR04401, EC 2.7.7.30
   GDP-L-fucose + PPi ⇌ GTP + H+ + L-fucose-1-phosphate  (cytosol)
   Genes: TNNI3K or FPGT or FPGT-TNNI3K
   Evidence: PMID 5646162, 6251080
   KEGG R01951; MetaNetX MNXR99061

12. MAR04402, EC 2.7.1.52
   6-deoxy-L-galactose + ATP ⇌ ADP + H+ + L-fucose-1-phosphate  (cytosol)
   Genes: FCSK
   Evidence: PMID 12056818, 12413479
   KEGG R03161; MetaNetX MNXR107992, MNXR99595

13. MAR08768, EC 1.1.1.271
   GDP-4-dehydro-6-deoxy-D-mannose + H+ + NADPH → GDP-L-fucose + NADP+  (cytosol)
   Genes: GFUS
   KEGG R05692; MetaNetX MNXR100108 Closed in the default model.

14. MAR04387, EC 2.7.7.13
   GTP + H+ + mannose-1-phosphate → GDP-mannose + PPi  (cytosol)
   Genes: GMPPA or GMPPB or AMIGO3
   Evidence: PMID 10025667, 8549746, 9451026
   KEGG R00885; MetaNetX MNXR101375 Closed in the default model.

15. MAR04316, EC 1.1.1.21
   D-glucitol + NADP+ ⇌ glucose + H+ + NADPH  (cytosol)
   Genes: AKR1B1 or AKR1B10
   KEGG R01787; MetaNetX MNXR104287

16. MAR04490, EC 2.7.1.1
   ATP + mannose → ADP + H+ + mannose-6-phosphate  (cytosol)
   Genes: HKDC1 or HK1 or HK2 or HK3
   Evidence: PMID 16906315, 7061426, 7150652, 8717435
   KEGG R01326; MetaNetX MNXR95795 Closed in the default model.

17. Aldehyde Reductase, EC 1.1.1.21
   D-glucitol + NAD+ → glucose + H+ + NADH  (cytosol)
   Evidence: PMID 9537432
   MetaNetX MNXR103511 Closed in the default model.

Subsystem: Fructose and mannose metabolism